EMBL GEMs Erysipelatoclostridium ramosum DSM 1402: Transport, Inner Membrane
Organism: Erysipelatoclostridium ramosum DSM 1402
38 reactions and 21 genes.
The model file names no subsystems; reactions are grouped by the subsystem or pathway that their identifiers have in BiGG, VMH, KEGG or MetaCyc, so a group may be only a fragment of its pathway.

- 2-Acyl-sn-glycero-3-phosphoethanolamine (n-C12:0) [periplasm] => 2-Acyl-sn-glycero-3-phosphoethanolamine (n-C12:0) [cytosol]. 2-Acyl-sn-glycero-3-phosphoethanolamine (n-C12:0) transporter via facilitated diffusion (periplasm), no gene assigned.
- 2-Acyl-sn-glycero-3-phosphoethanolamine (n-C14:0) [periplasm] => 2-Acyl-sn-glycero-3-phosphoethanolamine (n-C14:0) [cytosol]. 2-Acyl-sn-glycero-3-phosphoethanolamine (n-C14:0) transporter via facilitated diffusion (periplasm), no gene assigned.
- 2-Acyl-sn-glycero-3-phosphoethanolamine (n-C14:1) [periplasm] => 2-Acyl-sn-glycero-3-phosphoethanolamine (n-C14:1) [cytosol]. 2-Acyl-sn-glycero-3-phosphoethanolamine (n-C14:1) transporter via facilitated diffusion (periplasm), no gene assigned.
- 2-Acyl-sn-glycero-3-phosphoethanolamine (n-C16:0) [periplasm] => 2-Acyl-sn-glycero-3-phosphoethanolamine (n-C16:0) [cytosol]. 2-Acyl-sn-glycero-3-phosphoethanolamine (n-C16:0) transporter via facilitated diffusion (periplasm), no gene assigned.
- 2-Acyl-sn-glycero-3-phosphoethanolamine (n-C16:1) [periplasm] => 2-Acyl-sn-glycero-3-phosphoethanolamine (n-C16:1) [cytosol]. 2-Acyl-sn-glycero-3-phosphoethanolamine (n-C16:1) transporter via facilitated diffusion (periplasm), no gene assigned.
- 2-Acyl-sn-glycero-3-phosphoethanolamine (n-C18:0) [periplasm] => 2-Acyl-sn-glycero-3-phosphoethanolamine (n-C18:0) [cytosol]. 2-Acyl-sn-glycero-3-phosphoethanolamine (n-C18:0) transporter via facilitated diffusion (periplasm), no gene assigned.
- 2-Acyl-sn-glycero-3-phosphoethanolamine (n-C18:1) [periplasm] => 2-Acyl-sn-glycero-3-phosphoethanolamine (n-C18:1) [cytosol]. 2-Acyl-sn-glycero-3-phosphoethanolamine (n-C18:1) transporter via facilitated diffusion (periplasm), no gene assigned.
- H+ [periplasm] + 4-Hydroxyphenylacetate [periplasm] => H+ [cytosol] + 4-Hydroxyphenylacetate [cytosol]. 4 hydroxyphenylacetate transport in via proton symport periplasm, encoded by I6I62_RS11705.
- ATP [cytosol] + H2O [cytosol] + D-Alanyl-D-alanine [periplasm] => ADP [cytosol] + D-Alanyl-D-alanine [cytosol] + H+ [cytosol] + Phosphate [cytosol]. D-alanyl-D-alanine (DalaDala) transport via ABC system (periplasm), no gene assigned.
- ATP [cytosol] + H2O [cytosol] + L-Arginine [periplasm] => ADP [cytosol] + L-Arginine [cytosol] + H+ [cytosol] + Phosphate [cytosol]. L-arginine transport via ABC system (periplasm) (EC 3.6.3.21), encoded by I6I62_RS13855 and I6I62_RS06055.
- L-Aspartate [periplasm] + H+ [periplasm] => L-Aspartate [cytosol] + H+ [cytosol]. L-aspartate transport in via proton symport (periplasm), encoded by I6I62_RS14215 or I6I62_RS02520.
- ATP [cytosol] + H2O [cytosol] + Calcium [periplasm] => ADP [cytosol] + Calcium [cytosol] + H+ [cytosol] + Phosphate [cytosol]. Calcium transport via ABC system (periplasm) (EC 3.6.3.8), encoded by WP_003537714.1.
- Phosphoenolpyruvate [cytosol] + Cellobiose [extracellular space] => Pyruvate [cytosol] + 6pgg c [cytosol]. Cellobiose transport via PEPPyr PTS, encoded by (I6I62_RS01505 and WP_003537512.1 and ptsP) or (I6I62_RS01505 and WP_003537512.1 and ptsP and I6I62_RS15360 and I6I62_RS10950).
- H+ [periplasm] + Pyruvate [periplasm] <=> H+ [cytosol] + Pyruvate [cytosol]. Pyruvate reversible transport via proton symport (periplasm), no gene assigned.
- D-Alanine [periplasm] + H+ [periplasm] => D-Alanine [cytosol] + H+ [cytosol]. D-alanine transport in via proton symport (periplasm), no gene assigned.
- H+ [periplasm] + D Arabinose [cytosol] => H+ [cytosol] + D Arabinose [periplasm]. D-arabinose transport via proton antiport (periplasm), encoded by I6I62_RS14970.
- Formaldehyde [periplasm] <=> Formaldehyde [cytosol]. Formaldehyde transport via diffusion (periplasm), spontaneous (no gene).
- ATP [cytosol] + H2O [cytosol] + L-Glutamine [periplasm] => ADP [cytosol] + L-Glutamine [cytosol] + H+ [cytosol] + Phosphate [cytosol]. L-glutamine transport via ABC system (periplasm) (EC 3.6.3.21), encoded by I6I62_RS13855 and I6I62_RS06055.
- L-Glutamate [periplasm] + H+ [periplasm] <=> L-Glutamate [cytosol] + H+ [cytosol]. L-glutamate transport via proton symport, reversible (periplasm), encoded by I6I62_RS14215 or I6I62_RS02520.
- H2O [periplasm] <=> H2O [cytosol]. H2O transport via diffusion (periplasm), spontaneous (no gene).
- ATP [cytosol] + H2O [cytosol] + L-Histidine [periplasm] => ADP [cytosol] + H+ [cytosol] + L-Histidine [cytosol] + Phosphate [cytosol]. L-histidine transport via ABC system (periplasm) (EC 3.6.3.21), encoded by I6I62_RS13855 and I6I62_RS06055.
- Phosphoenolpyruvate [cytosol] + 2(alpha-D-Mannosyl)-D-glycerate [periplasm] => 2(alpha-D-Mannosyl-6-phosphate)-D-glycerate [cytosol] + Pyruvate [cytosol]. 2-O-alpha-mannosyl-D-glycerate transport via PEP:Pyr PTS (periplasm), no gene assigned.
- H+ [periplasm] + Melibiose [periplasm] => H+ [cytosol] + Melibiose [cytosol]. Melibiose transport in via symport (periplasm), encoded by WP_040434013.1.
- ATP [cytosol] + H2O [cytosol] + Phosphatidylethanolamine (didodecanoyl, n-C12:0) [cytosol] => ADP [cytosol] + H+ [cytosol] + Phosphate [cytosol] + Phosphatidylethanolamine (didodecanoyl, n-C12:0) [periplasm]. Phosphatidylethanolamine transport via ABC system (n-C12:0, periplasm), encoded by WP_003537635.1 or I6I62_RS06135.
- ATP [cytosol] + H2O [cytosol] + Phosphatidylethanolamine (ditetradecanoyl, n-C14:0) [cytosol] => ADP [cytosol] + H+ [cytosol] + Phosphate [cytosol] + Phosphatidylethanolamine (ditetradecanoyl, n-C14:0) [periplasm]. Phosphatidylethanolamine transport via ABC system (n-C14:0, periplasm), encoded by WP_003537635.1 or I6I62_RS06135.
- ATP [cytosol] + H2O [cytosol] + Phosphatidylethanolamine (ditetradec-7-enoyl, n-C14:1) [cytosol] => ADP [cytosol] + H+ [cytosol] + Phosphate [cytosol] + Phosphatidylethanolamine (ditetradec-7-enoyl, n-C14:1) [periplasm]. Phosphatidylethanolamine transport via ABC system (n-C14:1, periplasm), encoded by WP_003537635.1 or I6I62_RS06135.
- ATP [cytosol] + H2O [cytosol] + Phosphatidylethanolamine (dihexadecanoyl, n-C16:0) [cytosol] => ADP [cytosol] + H+ [cytosol] + Phosphate [cytosol] + Phosphatidylethanolamine (dihexadecanoyl, n-C16:0) [periplasm]. Phosphatidylethanolamine transport via ABC system (n-C16:0, periplasm), encoded by WP_003537635.1 or I6I62_RS06135.
- ATP [cytosol] + H2O [cytosol] + Phosphatidylethanolamine (dihexadec-9enoyl, n-C16:1) [cytosol] => ADP [cytosol] + H+ [cytosol] + Phosphate [cytosol] + Phosphatidylethanolamine (dihexadec-9enoyl, n-C16:1) [periplasm]. Phosphatidylethanolamine transport via ABC system (n-C16:1, periplasm), encoded by WP_003537635.1 or I6I62_RS06135.
- ATP [cytosol] + H2O [cytosol] + Phosphatidylethanolamine (dioctadecanoyl, n-C18:0) [cytosol] => ADP [cytosol] + H+ [cytosol] + Phosphate [cytosol] + Phosphatidylethanolamine (dioctadecanoyl, n-C18:0) [periplasm]. Phosphatidylethanolamine transport via ABC system (n-C18:0, periplasm), encoded by WP_003537635.1 or I6I62_RS06135.
- ATP [cytosol] + H2O [cytosol] + Phosphatidylethanolamine (dioctadec-11-enoyl, n-C18:1) [cytosol] => ADP [cytosol] + H+ [cytosol] + Phosphate [cytosol] + Phosphatidylethanolamine (dioctadec-11-enoyl, n-C18:1) [periplasm]. Phosphatidylethanolamine transport via ABC system (n-C18:1, periplasm), encoded by WP_003537635.1 or I6I62_RS06135.
- ATP [cytosol] + H2O [cytosol] + Putrescine [periplasm] => ADP [cytosol] + H+ [cytosol] + Phosphate [cytosol] + Putrescine [cytosol]. Putrescine transport via ABC system (periplasm) (EC 3.6.3.31), encoded by I6I62_RS02655.
- H+ [periplasm] + Uracil [periplasm] => H+ [cytosol] + Uracil [cytosol]. Uracil transport in via proton symport (periplasm), encoded by uraA.
- H+ [periplasm] + Xanthine [periplasm] => H+ [cytosol] + Xanthine [cytosol]. Xanthine transport in via proton symport (periplasm), encoded by I6I62_RS02260.
- Xanthine [periplasm] <=> Xanthine [cytosol]. Xanthine reversible transport (periplasm), no gene assigned.
- ATP [cytosol] + Reduced glutathione [cytosol] + H2O [cytosol] => ADP [cytosol] + H+ [cytosol] + Phosphate [cytosol] + Reduced glutathione [periplasm]. Glutathione export via ABC system (cytoplasm to periplasm), encoded by WP_003536385.1 or (I6I62_RS01360 and WP_003536199.1).
- ATP [cytosol] + H2O [cytosol] + Reduced glutathione [periplasm] => ADP [cytosol] + Reduced glutathione [cytosol] + H+ [cytosol] + Phosphate [cytosol]. Reduced glutathione via ABC system (periplasm), no gene assigned.
- ATP [cytosol] + H2O [cytosol] + L-Lysine [periplasm] => ADP [cytosol] + H+ [cytosol] + L-Lysine [cytosol] + Phosphate [cytosol]. L-lysine transport via ABC system (periplasm) (EC 3.6.3.21), encoded by I6I62_RS13855 and I6I62_RS06055.
- L-Lysine [cytosol] + H+ [periplasm] => H+ [cytosol] + L-Lysine [periplasm]. L-lysine transport out via proton antiport (cytoplasm to periplasm), no gene assigned.

Genes: I6I62_RS11705, I6I62_RS13855, I6I62_RS06055, I6I62_RS14215, I6I62_RS02520, WP_003537714.1, I6I62_RS01505, WP_003537512.1, ptsP, I6I62_RS15360, I6I62_RS10950, I6I62_RS14970, WP_003536385.1, I6I62_RS01360, WP_003536199.1, WP_040434013.1, WP_003537635.1, I6I62_RS06135, I6I62_RS02655, uraA, I6I62_RS02260